Vitamin B12 metabolism in Salmonella enterica subsp enterica serovar Typhimurium str STm6
Subsystem of AGORA2 Salmonella enterica subsp enterica serovar Typhimurium str STm6, a genome-scale metabolic model of Salmonella enterica subsp enterica serovar Typhimurium str STm6, version 2.01. It holds 32 reactions and 21 genes.

1. Cobinamide adenyltransferase, EC 2.5.1.17
   ATP + Cobinamide + H+ <=> Adenosyl cobinamide + triphosphate(5-)  (cytosol)
   Genes: B575_RS37075

2. Adenosyl cobinamide kinase, EC 2.7.1.156
   Adenosyl cobinamide + ATP => Adenosyl cobinamide phosphate + ADP + H+  (cytosol)
   Genes: B575_RS45285 or (B575_RS43880 or WP_000951812.1)

3. Adenosyl cobinamide phosphate guanyltransferase, EC 2.7.1.156
   Adenosyl cobinamide phosphate + GTP + H+ => Adenosine-GDP-cobinamide + Diphosphate  (cytosol)
   Genes: B575_RS45285

4. Adenosylcobalamin 5-phosphate synthase, EC 3.1.3.73
   Adenosine-GDP-cobinamide + N1-(alpha-D-ribosyl)-5,6-dimethylbenzimidazole => Adenosylcobalamin + GMP + H+  (cytosol)
   Genes: B575_RS45290

5. Adenosyl cobinamide kinase (GTP), EC 2.7.1.156
   Adenosyl cobinamide + GTP => Adenosyl cobinamide phosphate + GDP + H+  (cytosol)
   Genes: B575_RS45285 or (WP_000951812.1 or B575_RS43880)

6. NADH cobIIalamin oxidoreductase, EC 1.16.1.4
   2 Cob(I)alamin + H+ + NAD+ <=> 2 Cob(II)alamin + NADH  (cytosol)
   Genes: B575_RS45110

7. precorrin-8X methylmutase, EC 5.4.1.2
   cobalt-precorrin 8 <=> Cobyrinate  (cytosol)
   Genes: B575_RS45210 or B575_RS50675

8. Cob(II)yrinate a,c-diamide synthase (glutamine-hydrolysing), EC 6.3.1.-
   2 ATP + Cobyrinate + 2 L-glutamine + H2O => 2 ADP + Cob(II)yrinate a,c diamide + 2 L-glutamate + H+ + Diphosphate  (cytosol)
   Genes: WP_000741259.1

9. cob(II)yrinic acid a,c-diamide reductase, EC 1.16.8.1
   2 Cob(II)yrinate a,c diamide + NADH => 2 Cob(I)yrinate a,c diamide + H+ + NAD+  (cytosol)

10. cob(I)yrinic acid a,c-diamide adenosyltransferase, EC 2.5.1.17
   ATP + Cob(I)yrinate a,c diamide + H+ => Adenosyl cobyrinate diamide + triphosphate(5-)  (cytosol)
   Genes: B575_RS37075

11. adenosylcobyric acid synthase (glutamine-hydrolysing), EC 6.3.5.10
   Adenosyl cobyrinate diamide + 4 ATP + 4 L-glutamine + 4 H2O => adenosyl-cobyric acid + 4 ADP + 4 L-glutamate + 4 H+ + 4 phosphate  (cytosol)
   Genes: B575_RS45280

12. adenosylcobinamide-phosphate synthase, EC 6.3.1.10
   adenosyl-cobyric acid + 1-Aminopropan-2-ol + ATP => Adenosyl cobinamide + ADP + H+ + phosphate  (cytosol)
   Genes: B575_RS45205

13. adenosylcobinamide-phosphate synthase, EC 6.3.1.10
   adenosyl-cobyric acid + D-1-Aminopropan-2-ol O-phosphate + ATP => Adenosyl cobinamide phosphate + ADP + H+ + phosphate  (cytosol)
   Genes: B575_RS45205

14. Oxygen Independent coproporphyrinogen-III oxidase, EC 1.3.99.22
   2 S-Adenosyl-L-methionine + Coproporphyrinogen III => 2 CO2 + 2 5-Deoxyadenosine + 2 L-methionine + Protoporphyrinogen IX  (cytosol)
   Genes: B575_RS32980

15. protoporphyrinogen oxidase (anaerobic), EC 1.3.3.4
   3 Fumarate + Protoporphyrinogen IX => Protoporphyrin + 3 Succinate  (cytosol)
   Genes: B575_RS33915

16. L threonine kinase, EC 2.7.1.177
   ATP + L-threonine => ADP + H+ + L-Threonine O-3-phosphate  (cytosol)

17. threonine-phosphate decarboxylase, EC 4.1.1.81
   H+ + L-Threonine O-3-phosphate => D-1-Aminopropan-2-ol O-phosphate + CO2  (cytosol)
   Genes: B575_RS50410

18. precorrin-3B C17-methyltransferase, EC 2.1.1.131
   S-Adenosyl-L-methionine + Precorrin 3B => S-Adenosyl-L-homocysteine + 3 H+ + Precorrin 4  (cytosol)
   Genes: B575_RS45240

19. S adenosyl L methionine precorrin 1 C methyltransferase
   S-Adenosyl-L-methionine + Precorrin 1 <=> S-Adenosyl-L-homocysteine + dihydrosirohydrochlorin  (cytosol)
   Genes: B575_RS48680

20. S adenosyl L methionine uroporphyrinogen III C methyltransferase
   S-Adenosyl-L-methionine + Uroporphyrinogen III <=> S-Adenosyl-L-homocysteine + H+ + Precorrin 1  (cytosol)
   Genes: B575_RS48680

21. precorrin-2 C20-methyltransferase, EC 2.1.1.130
   S-Adenosyl-L-methionine + dihydrosirohydrochlorin => S-Adenosyl-L-homocysteine + H+ + Precorrin 3 A  (cytosol)
   Genes: B575_RS45255

22. sirohydrochlorin dehydrogenase (NAD), EC 1.3.1.76, 2.1.1.107
   dihydrosirohydrochlorin + NAD+ => H+ + NADH + sirohydrochlorin  (cytosol)

23. sirohydrochlorin cobaltochelatase, irreversible, EC 4.99.1.3
   Co2+ + sirohydrochlorin => cobalt-precorrin 2 + H+  (cytosol)
   Genes: WP_000709784.1 or B575_RS45250

24. precorrin-2 C20-methyltransferase, EC 2.1.1.130
   S-Adenosyl-L-methionine + cobalt-precorrin 2 => S-Adenosyl-L-homocysteine + cobalt-precorrin 3 + H+  (cytosol)
   Genes: B575_RS45255

25. precorrin-3B C17-methyltransferase, EC 2.1.1.131
   S-Adenosyl-L-methionine + cobalt-precorrin 3 => S-Adenosyl-L-homocysteine + cobalt-precorrin 4  (cytosol)
   Genes: B575_RS45240

26. precorrin-4 C11-methyltransferase, EC 2.1.1.133
   S-Adenosyl-L-methionine + cobalt-precorrin 4 => S-Adenosyl-L-homocysteine + cobalt-precorrin 5 + H+  (cytosol)
   Genes: B575_RS45230

27. precorrin-5 C1-methyltransferase, EC 2.1.1.-
   S-Adenosyl-L-methionine + cobalt-precorrin 5 + H2O => Acetaldehyde + S-Adenosyl-L-homocysteine + cobalt-precorrin 6 + H+  (cytosol)

28. sirohydrochlorin ferrochelatase, EC 2.1.1.107, 1.3.1.76, 4.99.1.4
   Fe2+ + sirohydrochlorin => 3 H+ + Siroheme  (cytosol)
   Genes: B575_RS45250 or B575_RS48680

29. precorrin-4 C11-methyltransferase, EC 2.1.1.133
   S-Adenosyl-L-methionine + Precorrin 4 => S-Adenosyl-L-homocysteine + H+ + Precorrin 5  (cytosol)
   Genes: B575_RS45230

30. precorrin-8X methylmutase, EC 5.4.1.2
   H+ + Precorrin 8 => Hydrogenobyrinate  (cytosol)
   Genes: B575_RS45210 or B575_RS50675

31. Hydrogenobyrinate  <=> Hydrogenobyrinate a,c diamide, EC 6.3.5.9, 6.3.5.11
   2 ATP + 2 L-glutamine + H2O + Hydrogenobyrinate => 2 ADP + 2 L-glutamate + H+ + Hydrogenobyrinate a,c diamide + Diphosphate  (cytosol)
   Genes: WP_000741259.1

32. alpha-ribazole 5-phosphate phosphatase, EC 3.1.3.-
   N1-(5-Phospho-alpha-D-ribosyl)-5,6-dimethylbenzimidazole + H2O => phosphate + N1-(alpha-D-ribosyl)-5,6-dimethylbenzimidazole  (cytosol)
   Genes: B575_RS50405

Genes: B575_RS45285, B575_RS45205, B575_RS45280, B575_RS43880, WP_000951812.1, B575_RS45290, B575_RS37075, B575_RS45110, B575_RS45255, B575_RS45240, B575_RS45230, B575_RS45210, B575_RS50675, B575_RS32980, WP_000741259.1, B575_RS48680, B575_RS33915, B575_RS50405, WP_000709784.1, B575_RS45250, B575_RS50410